One subsystem of EMBL GEMs Agrobacterium rhizogenes OK036, a genome-scale metabolic model of Agrobacterium rhizogenes OK036: 8 reactions and 10 genes.
The model file names no subsystems; reactions are grouped by the subsystem or pathway that their identifiers have in BiGG, VMH, KEGG or MetaCyc, so a group may be only a fragment of its pathway.

- Acetate + ATP ⇌ Acetyl phosphate + ADP in the cytosol. Acetate kinase (EC 2.7.2.15), encoded by WP_034482120.1 or WP_034486626.1.
- Acetate + ATP + CoA → Acetyl-CoA + AMP + Diphosphate in the cytosol. Acetyl-CoA synthetase (EC 6.2.1.1), encoded by WP_034481303.1 or WP_034488472.1.
- Acetate + Succinyl-CoA ⇌ Acetyl-CoA + Succinate in the cytosol. Succinyl-CoA:acetate CoA transferase (EC 2.8.3.18), encoded by WP_034480250.1.
- Acetol + H+ + NADPH → (S)-Propane-1,2-diol + NADP+ in the cytosol. Aldose reductase (acetol), encoded by WP_034481991.1.
- L-Lactate ⇌ D-Lactate in the cytosol. Lactate racemase (EC 5.1.2.1), no gene assigned.
- H+ + Oxaloacetate → CO2 + Pyruvate in the cytosol. Oxaloacetate decarboxylase (EC 4.1.1.3), encoded by WP_034483260.1.
- Acetaldehyde + H+ + NADH → Ethanol + NAD+ in the cytosol. Alcohol dehydrogenase  reverse rxn  acetaldehyde   ethanol (EC 1.1.1.71), encoded by WP_034476947.1 or WP_034486635.1.
- Ethanol + NAD+ ⇌ Acetaldehyde + H+ + NADH in the cytosol. Alcohol dehydrogenase (ethanol) (EC 1.1.1.71), encoded by WP_034476947.1 or WP_034480278.1 or WP_034481991.1 or WP_034486635.1.

Subsystem: Pyruvate metabolism